Cholesterol metabolism in Escherichia coli KTE39
Subsystem of AGORA2 Escherichia coli KTE39, a genome-scale metabolic model of Escherichia coli KTE39, version 2.01. It holds 5 reactions and 5 genes.

1. Dimethylallyltranstransferase, EC 2.5.1.1
   Dimethylallyl diphosphate + Isopentenyl diphosphate => Geranyl diphosphate + Diphosphate  (cytosol)
   Genes: (WP_000347211.1 or WG9_RS19285) and WG9_RS04935 and unknown genes

2. Geranyltranstransferase, EC 2.5.1.10
   Geranyl diphosphate + Isopentenyl diphosphate => Farnesyl diphosphate + Diphosphate  (cytosol)
   Genes: unknown genes and WG9_RS04935 and (WG9_RS19285 or WP_000347211.1)) or (WP_000347211.1 or WG9_RS19285)

3. Farnesyltranstransferase, EC 2.5.1.29
   Farnesyl diphosphate + Isopentenyl diphosphate => 2-trans,6-trans,10-trans-geranylgeranyl diphosphate(3-) + Diphosphate  (cytosol)
   Genes: WG9_RS04935

4. Farnesyltranstransferase (Trans, Trans, Cis-Geranylgeranyl Diphosphate-Generating), EC 2.5.1.-
   Farnesyl diphosphate + Isopentenyl diphosphate => Diphosphate + trans,trans,cis-Geranylgeranyl diphosphate  (cytosol)
   Genes: WG9_RS21110

5. Squalene epoxidase (nad[c])
   H+ + NADH + O2 + squalene => (S)-2,3-epoxysqualene + H2O + NAD+  (cytosol)
   Genes: WP_001298417.1

Genes: WP_000347211.1, WG9_RS19285, WG9_RS04935, WG9_RS21110, WP_001298417.1